Rectum.out.p_ctg.gfa.seq.fa.len.linear.fa.bin.313 (ParkinsonLab/ChickenGIT_modeling): L-aspartate degradation I
Organism: an organism or community that the file does not name
7 reactions and 1 gene.

1. L-Aspartate:2-oxoglutarate aminotransferase (rxn00260_c0), EC 2.6.1.1
   2-Oxoglutarate + L-Aspartate ⇌ L-Glutamate + Oxaloacetate  (cytosol)
   Genes: Rectum_out_p_ctg_gfa_seq_fa_len_linear_f_254563_255711

2. L-Phenylalanine:2-oxoglutarate aminotransferase (rxn00493_c0), EC 2.6.1.1, 2.6.1.57, 2.6.1.27
   2-Oxoglutarate + L-Phenylalanine ⇌ L-Glutamate + Phenylpyruvate  (cytosol)
   Genes: Rectum_out_p_ctg_gfa_seq_fa_len_linear_f_254563_255711

3. L-Tyrosine:2-oxoglutarate aminotransferase (rxn00527_c0), EC 2.6.1.1
   2-Oxoglutarate + L-Tyrosine ⇌ L-Glutamate + p-hydroxyphenylpyruvate  (cytosol)
   Genes: Rectum_out_p_ctg_gfa_seq_fa_len_linear_f_254563_255711

4. L-Cysteine:2-oxoglutarate aminotransferase (rxn00647_c0), EC 2.6.1.1
   2-Oxoglutarate + L-Cysteine ⇌ L-Glutamate + Mercaptopyruvate  (cytosol)
   Genes: Rectum_out_p_ctg_gfa_seq_fa_len_linear_f_254563_255711

5. L-Cysteate:2-oxoglutarate aminotransferase (rxn01757_c0), EC 2.6.1.1
   2-Oxoglutarate + L-Cysteate ⇌ L-Glutamate + 3-Sulfopyruvate  (cytosol)
   Genes: Rectum_out_p_ctg_gfa_seq_fa_len_linear_f_254563_255711

6. 3-Sulfino-L-alanine:2-oxoglutarate aminotransferase (rxn01906_c0), EC 2.6.1.1
   2-Oxoglutarate + 3-Sulfinoalanine ⇌ L-Glutamate + 3-Sulfinopyruvate  (cytosol)
   Genes: Rectum_out_p_ctg_gfa_seq_fa_len_linear_f_254563_255711

7. L-erythro-4-Hydroxyglutamate:2-oxoglutarate aminotransferase (rxn15507_c0), EC 2.6.1.1
   2-Oxoglutarate + (2S,4R)-2-amino-4-hydroxypentanedioate ⇌ L-Glutamate + (2R)-2-hydroxy-4-oxopentanedioate  (cytosol)
   Genes: Rectum_out_p_ctg_gfa_seq_fa_len_linear_f_254563_255711